ecoli_k12 (kshitijtandon/fisabio-gapseq-workshop): PWY-8279
Organism: an organism or community that the file does not name
87 reactions and 12 genes.

- ATP + CoA + Butyrate → PPi + H+ + AMP + Butyryl-CoA in the cytosol. Butanoate:CoA ligase (AMP-forming) (EC 6.2.1.2, 6.2.1.3), encoded by NP_414579.4 or NP_416319.1. KEGG R01176; MetaNetX MNXR106852.
- ATP + CoA + Palmitate → PPi + H+ + AMP + Palmitoyl-CoA in the cytosol. Palmitate:CoA ligase (AMP-forming) (EC 6.2.1.2, 6.2.1.3), encoded by NP_414579.4 or NP_416319.1. KEGG R01280; MetaNetX MNXR99153.
- ATP + CoA + fa1 → PPi + AMP + fa1coa in the cytosol. FACOAL140(ISO) (EC 6.2.1.2, 6.2.1.3), encoded by NP_414579.4 or NP_416319.1.
- ATP + CoA + fa4 → PPi + AMP + fa4coa in the cytosol. FACOAL150(anteiso) (EC 6.2.1.2, 6.2.1.3), encoded by NP_414579.4 or NP_416319.1.
- ATP + CoA + fa3 → PPi + AMP + fa3coa in the cytosol. FACOAL150(ISO) (EC 6.2.1.2, 6.2.1.3), encoded by NP_414579.4 or NP_416319.1.
- ATP + CoA + fa6 → PPi + AMP + fa6coa in the cytosol. FACOAL160(ISO) (EC 6.2.1.2, 6.2.1.3), encoded by NP_414579.4 or NP_416319.1.
- ATP + CoA + fa12 → PPi + AMP + fa12coa in the cytosol. FACOAL170(anteiso) (EC 6.2.1.2, 6.2.1.3), encoded by NP_414579.4 or NP_416319.1.
- ATP + CoA + fa11 → PPi + AMP + fa11coa in the cytosol. FACOAL170(ISO) (EC 6.2.1.2, 6.2.1.3), encoded by NP_414579.4 or NP_416319.1.
- (R)-3-Hydroxybutanoyl-[acyl-carrier protein] → H2O + But-2-enoyl-[acyl-carrier protein] in the cytosol. (3R)-3-Hydroxybutanoyl-[acyl-carrier-protein] hydro-lyase (EC 4.2.1.59, 4.2.1.58, 4.2.1.60, 4.2.1.61), encoded by NP_414722.1 or NP_415474.1. KEGG R04428; MetaNetX MNXR94886.
- (R)-3-Hydroxyacyl-[acyl-carrier protein] ⇌ H2O + But-2-enoyl-[acyl-carrier protein] in the cytosol. 3-hydroxyacyl-[acyl-carrier-protein] dehydratase (n-C4:0) (EC 4.2.1.59, 4.2.1.58, 4.2.1.60, 4.2.1.61), encoded by NP_414722.1 or NP_415474.1.
- D-3-Hydroxyhexanoyl-[acp] ⇌ H2O + (2E)-Hexenoyl-[acp] in the cytosol. (3R)-3-Hydroxybutanoyl-[acyl-carrier-protein] hydro-lyase (EC 4.2.1.59, 4.2.1.58, 4.2.1.60, 4.2.1.61), encoded by NP_414579.4 or NP_416216.5 or NP_416319.1 or NP_414722.1 or NP_415474.1. KEGG R04954; MetaNetX MNXR94887.
- H+ + NADPH + (2E)-Hexenoyl-[acp] → NADP + Hexanoyl-ACP in the cytosol. Hexanoyl-[acyl-carrier protein]:oxoacyl- and enoyl-reducing and thioester-hydrolysing) (EC 2.3.1.86, 2.3.1.85), encoded by NP_414579.4 or NP_416216.5 or NP_416319.1 or NP_415804.1. KEGG R04956; MetaNetX MNXR109247.
- H+ + Hexanoyl-ACP + Malonyl-acyl-carrierprotein- → CO2 + 3-oxooctanoyl-acp + ACP in the cytosol. hexanoyl-[acyl-carrier protein]:malonyl-[acyl-carrier-protein] C-acyltransferase (decarboxylating) (EC 2.3.1.180), encoded by NP_414579.4 or NP_416216.5 or NP_416319.1 or NP_415609.1 or NP_415613.1 or NP_416826.1. KEGG R04957; MetaNetX MNXR109248.
- NADP + (R)-3-Hydroxyoctanoyl-[acyl-carrier protein] ⇌ H+ + NADPH + 3-oxooctanoyl-acp in the cytosol. (3R)-3-Hydroxyoctanoyl-[acyl-carrier-protein]:NADP+ oxidoreductase (EC 1.1.1.100), encoded by NP_414579.4 or NP_416216.5 or NP_416319.1 or NP_415611.1. KEGG R04536; MetaNetX MNXR94953.
- R-3-hydroxypalmitoyl-acyl-carrierprotein- ⇌ H2O + (2E)-Hexadecenoyl-[acp] in the cytosol. (3R)-3-Hydroxypalmitoyl-[acyl-carrier-protein] hydro-lyase (EC 4.2.1.59, 4.2.1.58, 4.2.1.60, 4.2.1.61), encoded by NP_414579.4 or NP_416216.5 or NP_416319.1 or NP_414722.1 or NP_415474.1. KEGG R04544; MetaNetX MNXR94881.
- H+ + NADPH + (2E)-Hexadecenoyl-[acp] ⇌ NADP + Palmitoyl-ACP in the cytosol. trans hexadecenoyl-[acp] reductase (NADPH, B-specific) (EC 1.3.1.39, 1.3.1.10), encoded by NP_415804.1.
- H+ + Malonyl-acyl-carrierprotein- + Palmitoyl-ACP → CO2 + ACP + 3-Oxooctadecanoyl-[acyl-carrier protein] in the cytosol. 3-oxoacyl-[acyl-carrier-protein] synthase (n-C18:0) (EC 2.3.1.41), encoded by NP_415613.1 or NP_416826.1.
- H+ + NADPH + 3-Oxooctadecanoyl-[acyl-carrier protein] ⇌ NADP + R-3-Hydroxyoctadecanoyl-acyl-carrierprotein- in the cytosol. 3-oxoacyl-[acyl-carrier-protein] reductase (n-C18:0) (EC 1.1.1.100), encoded by NP_415611.1.
- R-3-Hydroxyoctadecanoyl-acyl-carrierprotein- → H2O + trans-octadec-2-enoyl-[acyl-carrier protein] in the cytosol. 3-hydroxyacyl-[acyl-carrier-protein] dehydratase (n-C18:0) (EC 4.2.1.59, 4.2.1.58, 4.2.1.60, 4.2.1.61), encoded by NP_414722.1 or NP_415474.1. KEGG R07764; MetaNetX MNXR94883.
- (R)-3-Hydroxyoctanoyl-[acyl-carrier protein] → H2O + (2E)-Octenoyl-[acp] in the cytosol. (3R)-3-Hydroxybutanoyl-[acyl-carrier-protein] hydro-lyase (EC 4.2.1.59, 4.2.1.58, 4.2.1.60, 4.2.1.61), encoded by NP_414579.4 or NP_416216.5 or NP_416319.1 or NP_414722.1 or NP_415474.1. KEGG R04537; MetaNetX MNXR94888.
- H+ + NADPH + (2E)-Octenoyl-[acp] → NADP + Octanoyl-ACP in the cytosol. Octanoyl-[acyl-carrier protein]:malonyl-CoA C-acyltransferase(decarboxylating, oxoacyl- and enoyl-reducing and thioester-hydrolysing) (EC 2.3.1.86, 2.3.1.85), encoded by NP_414579.4 or NP_416216.5 or NP_416319.1 or NP_415804.1. KEGG R04959; MetaNetX MNXR109250.
- H+ + Octanoyl-ACP + Malonyl-acyl-carrierprotein- → CO2 + 3-oxodecanoyl-acp + ACP in the cytosol. Octanoyl-[acyl-carrier protein]:malonyl-[acyl-carrier-protein] C-acyltransferase (decarboxylating) (EC 2.3.1.180), encoded by NP_414579.4 or NP_416216.5 or NP_416319.1 or NP_415609.1 or NP_415613.1 or NP_416826.1. KEGG R04960; MetaNetX MNXR109251.
- H+ + NADPH + 3-oxodecanoyl-acp → NADP + (R)-3-Hydroxydecanoyl-[acyl-carrier protein] in the cytosol. (3R)-3-Hydroxydecanoyl-[acyl-carrier-protein]:NADP+ oxidoreductase (EC 1.1.1.100), encoded by NP_414579.4 or NP_416216.5 or NP_416319.1 or NP_415611.1. KEGG R04534; MetaNetX MNXR94941.
- (R)-3-Hydroxydecanoyl-[acyl-carrier protein] ⇌ H2O + (2E)-Decenoyl-[acp] in the cytosol. (3R)-3-Hydroxybutanoyl-[acyl-carrier-protein] hydro-lyase (EC 4.2.1.59, 4.2.1.58, 4.2.1.60, 4.2.1.61), encoded by NP_414579.4 or NP_416216.5 or NP_416319.1 or NP_414722.1 or NP_415474.1. KEGG R04535; MetaNetX MNXR94876.
- H2O + Octanoyl-ACP → H+ + ACP + octanoate in the cytosol. fatty-acyl-ACP hydrolase (EC 3.1.2.14), encoded by NP_415027.1. KEGG R08157; MetaNetX MNXR111734.
- ATP + CoA + octanoate → PPi + H+ + AMP + Octanoyl-CoA in the cytosol. octanoyl-CoA ligase (EC 6.2.1.2, 6.2.1.3), encoded by NP_414579.4 or NP_416319.1. MetaNetX MNXR99205.
- HMA ⇌ H2O + (2E)-Tetradecenoyl-[acp] in the cytosol. (3R)-3-Hydroxypalmitoyl-[acyl-carrier-protein] hydro-lyase (EC 4.2.1.59, 4.2.1.58, 4.2.1.60, 4.2.1.61), encoded by NP_414579.4 or NP_416216.5 or NP_416319.1 or NP_414722.1 or NP_415474.1. KEGG R04568; MetaNetX MNXR94879.
- NADP + R-3-hydroxypalmitoyl-acyl-carrierprotein- ⇌ H+ + NADPH + 3-oxohexadecanoyl-acp in the cytosol. (3R)-3-Hydroxypalmitoyl-[acyl-carrier-protein]:NADP+ oxidoreductase (EC 1.1.1.100), encoded by NP_414579.4 or NP_416216.5 or NP_416319.1 or NP_415611.1. KEGG R04543; MetaNetX MNXR94946.
- NADP + D-3-Hydroxyhexanoyl-[acp] ⇌ H+ + NADPH + 3-Oxohexanoyl-[acp] in the cytosol. (3R)-3-Hydroxyhexanoyl-[acyl-carrier-protein]:NADP+ oxidoreductase (EC 1.1.1.100), encoded by NP_414579.4 or NP_416216.5 or NP_416319.1 or NP_415611.1. KEGG R04953; MetaNetX MNXR94952.
- NADP + (R)-3-Hydroxybutanoyl-[acyl-carrier protein] ⇌ H+ + NADPH + Acetoacetyl-ACP in the cytosol. (3R)-3-Hydroxybutanoyl-[acyl-carrier protein]:NADP+ oxidoreductase (EC 1.1.1.100), encoded by NP_414579.4 or NP_416216.5 or NP_416319.1 or NP_415611.1. KEGG R04533; MetaNetX MNXR94951.
- NADP + D-3-Hydroxydodecanoyl-[acp] ⇌ H+ + NADPH + 3-oxododecanoyl-acp in the cytosol. (3R)-3-Hydroxydodecanoyl-[acyl-carrier-protein]:NADP+ oxidoreductase (EC 1.1.1.100), encoded by NP_414579.4 or NP_416216.5 or NP_416319.1 or NP_415611.1. KEGG R04964; MetaNetX MNXR94942.
- NADP + HMA ⇌ H+ + NADPH + 3-oxotetradecanoyl-acp in the cytosol. (3R)-3-Hydroxytetradecanoyl-[acyl-carrier-protein]:NADP+ oxidoreductase (EC 1.1.1.100), encoded by NP_414579.4 or NP_416216.5 or NP_416319.1 or NP_415611.1. KEGG R04566; MetaNetX MNXR94944.
- H+ + Myristoyl-ACP + Malonyl-acyl-carrierprotein- → CO2 + 3-oxohexadecanoyl-acp + ACP in the cytosol. Tetradecanoyl-[acyl-carrier protein]:malonyl-[acyl-carrier-protein] C-acyltransferase (decarboxylating) (EC 2.3.1.180), encoded by NP_414579.4 or NP_416216.5 or NP_416319.1 or NP_415609.1 or NP_415613.1 or NP_416826.1. KEGG R04968; MetaNetX MNXR109257.
- H+ + Butyryl-ACP + Malonyl-acyl-carrierprotein- → CO2 + 3-Oxohexanoyl-[acp] + ACP in the cytosol. butyryl-[acyl-carrier protein]:malonyl-[acyl-carrier-protein] C-acyltransferase (decarboxylating) (EC 2.3.1.180), encoded by NP_414579.4 or NP_416216.5 or NP_416319.1 or NP_415609.1 or NP_415613.1 or NP_416826.1. KEGG R04952; MetaNetX MNXR109245.
- H+ + Decanoyl-ACP + Malonyl-acyl-carrierprotein- → CO2 + 3-oxododecanoyl-acp + ACP in the cytosol. Decanoyl-[acyl-carrier protein]:malonyl-[acyl-carrier-protein] C-acyltransferase (decarboxylating) (EC 2.3.1.180), encoded by NP_414579.4 or NP_416216.5 or NP_416319.1 or NP_415609.1 or NP_415613.1 or NP_416826.1. KEGG R04963; MetaNetX MNXR109254.
- H+ + NADPH + (2E)-Dodecenoyl-[acp] → NADP + Dodecanoyl-ACP in the cytosol. Dodecanoyl-[acyl-carrier protein]: malonyl-CoA C-acyltransferase(decarboxylating, oxoacyl- and enoyl-reducing and thioester-hydrolysing) (EC 2.3.1.86, 2.3.1.85), encoded by NP_414579.4 or NP_416216.5 or NP_416319.1 or NP_415804.1. KEGG R04725; MetaNetX MNXR109081.
- H+ + Dodecanoyl-ACP + Malonyl-acyl-carrierprotein- → CO2 + 3-oxotetradecanoyl-acp + ACP in the cytosol. dodecanoyl-[acyl-carrier-protein]:malonyl-[acyl-carrier-protein] C-acyltransferase (decarboxylating) (EC 2.3.1.180), encoded by NP_414579.4 or NP_416216.5 or NP_416319.1 or NP_415609.1 or NP_415613.1 or NP_416826.1. KEGG R04726; MetaNetX MNXR109082.
- H2O + Dodecanoyl-ACP → H+ + ACP + ddca in the cytosol. Dodecanoyl-[acyl-carrier-protein] hydrolase (EC 3.1.2.14), encoded by NP_415027.1 or NP_417926.1. KEGG R04014; MetaNetX MNXR108591.
- ATP + CoA + ddca → PPi + H+ + AMP + Lauroyl-CoA in the cytosol. acyl-coenzyme A ligase (EC 6.2.1.2, 6.2.1.3), encoded by NP_414579.4 or NP_416319.1. MetaNetX MNXR120051.
- H+ + NADPH + trans-2,3-Dehydroacyl-[acyl-carrier protein] → NADP + Acyl-[acyl-carrier protein] in the cytosol. Acyl-[acyl-carrier protein]:NADP+ oxidoreductase (A-specific) (EC 1.3.1.39, 1.3.1.10), encoded by NP_415804.1. KEGG R01404; MetaNetX MNXR106971.
- R-3-hydroxypalmitoyl-acyl-carrierprotein- ⇌ H2O + 2-Hexadecenoyl-[acyl-carrier protein] in the cytosol. (3R)-3-Hydroxypalmitoyl-[acyl-carrier protein] hydro-lyase (EC 4.2.1.59, 4.2.1.58, 4.2.1.60, 4.2.1.61), encoded by NP_414722.1 or NP_415474.1.
- H+ + Malonyl-acyl-carrierprotein- + cis-dec-3-enoyl-[acyl-carrier protein] → CO2 + ACP + 3-oxo-cis-dodec-5-enoyl-[acyl-carrier protein] in the cytosol. 3-oxoacyl-[acyl-carrier-protein] synthase (n-C12:1) (EC 2.3.1.41), encoded by NP_415613.1 or NP_416826.1.
- H+ + NADPH + 3-oxo-cis-dodec-5-enoyl-[acyl-carrier protein] ⇌ NADP + (R)-3-hydroxy-cis-dodec-5-enoyl-[acyl-carrier protein] in the cytosol. 3-oxoacyl-[acyl-carrier-protein] reductase (n-C12:1) (EC 1.1.1.100), encoded by NP_415611.1.
- (R)-3-hydroxy-cis-dodec-5-enoyl-[acyl-carrier protein] → H2O + trans-3-cis-5-dodecenoyl-[acyl-carrier protein] in the cytosol. 3-hydroxyacyl-[acyl-carrier-protein] dehydratase (n-C12:1) (EC 4.2.1.59, 4.2.1.58, 4.2.1.60, 4.2.1.61), encoded by NP_414722.1 or NP_415474.1.
- H+ + Malonyl-acyl-carrierprotein- + cis-dodec-5-enoyl-[acyl-carrier protein] → CO2 + ACP + 3-oxo-cis-myristol-7-eoyl-[acyl-carrier protein] in the cytosol. 3-oxoacyl-[acyl-carrier-protein] synthase (n-C14:1) (EC 2.3.1.41), encoded by NP_415613.1 or NP_416826.1.
- H+ + NADPH + 3-oxo-cis-myristol-7-eoyl-[acyl-carrier protein] ⇌ NADP + (R)-3-hydroxy-cis-myristol-7-eoyl-[acyl-carrier protein] in the cytosol. 3-oxoacyl-[acyl-carrier-protein] reductase (n-C14:1) (EC 1.1.1.100), encoded by NP_415611.1.
- (R)-3-hydroxy-cis-myristol-7-eoyl-[acyl-carrier protein] → H2O + trans-3-cis-7-myristoleoyl-[acyl-carrier protein] in the cytosol. 3-hydroxyacyl-[acyl-carrier-protein] dehydratase (n-C14:1) (EC 4.2.1.59, 4.2.1.58, 4.2.1.60, 4.2.1.61), encoded by NP_414722.1 or NP_415474.1.
- H+ + Malonyl-acyl-carrierprotein- + Tetradecenoyl-ACP → CO2 + ACP + 3-oxo-cis-palm-9-eoyl-[acyl-carrier protein] in the cytosol. 3-oxoacyl-[acyl-carrier-protein] synthase (n-C16:1) (EC 2.3.1.41), encoded by NP_415613.1 or NP_416826.1.
- H+ + NADPH + 3-oxo-cis-palm-9-eoyl-[acyl-carrier protein] ⇌ NADP + (R)-3-hydroxy-cis-palm-9-eoyl-[acyl-carrier protein] in the cytosol. 3-oxoacyl-[acyl-carrier-protein] reductase (n-C16:1) (EC 1.1.1.100), encoded by NP_415611.1.
- (R)-3-hydroxy-cis-palm-9-eoyl-[acyl-carrier protein] → H2O + trans-3-cis-9-palmitoleoyl-[acyl-carrier protein] in the cytosol. 3-hydroxyacyl-[acyl-carrier-protein] dehydratase (n-C16:1) (EC 4.2.1.59, 4.2.1.58, 4.2.1.60, 4.2.1.61), encoded by NP_414722.1 or NP_415474.1.
- H+ + Malonyl-acyl-carrierprotein- + Hexadecenoyl-ACP → CO2 + ACP + 3-oxo-cis-vacc-11-enoyl-[acyl-carrier protein] in the cytosol. 3-oxoacyl-[acyl-carrier-protein] synthase (n-C18:1) (EC 2.3.1.41), encoded by NP_415613.1 or NP_416826.1.
- H+ + NADPH + 3-oxo-cis-vacc-11-enoyl-[acyl-carrier protein] ⇌ NADP + (R)-3-hydroxy-cis-vacc-11-enoyl-[acyl-carrier protein] in the cytosol. 3-oxoacyl-[acyl-carrier-protein] reductase (n-C18:1) (EC 1.1.1.100), encoded by NP_415611.1.
- (R)-3-hydroxy-cis-vacc-11-enoyl-[acyl-carrier protein] → H2O + trans-3-cis-11-vacceoyl-[acyl-carrier protein] in the cytosol. 3-hydroxyacyl-[acyl-carrier-protein] dehydratase (n-C18:1) (EC 4.2.1.59, 4.2.1.58, 4.2.1.60, 4.2.1.61), encoded by NP_414722.1 or NP_415474.1.
- H2O + Decanoyl-ACP → H+ + ACP + Decanoate in the cytosol. fatty-acyl-ACP hydrolase (EC 3.1.2.14), encoded by NP_415027.1. KEGG R08158; MetaNetX MNXR111735.
- ATP + CoA + Decanoate → PPi + H+ + AMP + Decanoyl-CoA in the cytosol. fatty-acid--CoA ligase (decanoate), peroxisomal (EC 6.2.1.2, 6.2.1.3), encoded by NP_414579.4 or NP_416319.1. MetaNetX MNXR118203.
- H2O + Myristoyl-ACP → H+ + ACP + Myristic acid in the cytosol. fatty-acyl-ACP hydrolase (EC 3.1.2.14), encoded by NP_415027.1. KEGG R08159; MetaNetX MNXR111736.
- ATP + CoA + Myristic acid → PPi + H+ + AMP + Myristoyl-CoA in the cytosol. acyl-coenzyme A ligase (EC 6.2.1.2, 6.2.1.3), encoded by NP_414579.4 or NP_416319.1.
- ATP [cytosol] + CoA [cytosol] + H+ [extracellular space] + Decanoate [extracellular space] → PPi [cytosol] + 2 H+ [cytosol] + AMP [cytosol] + Decanoyl-CoA [cytosol]. fatty-acid-CoA ligase (decanoate transport via vectoral Co-A coupling) (EC 6.2.1.2, 6.2.1.3), encoded by NP_414579.4 or NP_416319.1.
- ATP [cytosol] + CoA [cytosol] + H+ [extracellular space] + ddca [extracellular space] → PPi [cytosol] + 2 H+ [cytosol] + AMP [cytosol] + Lauroyl-CoA [cytosol]. fatty-acid-CoA ligase (dodecanoate transport via vectoral Co-A coupling) (EC 6.2.1.2, 6.2.1.3), encoded by NP_414579.4 or NP_416319.1.
- ATP [cytosol] + CoA [cytosol] + H+ [extracellular space] + Myristic acid [extracellular space] → PPi [cytosol] + 2 H+ [cytosol] + AMP [cytosol] + Myristoyl-CoA [cytosol]. fatty-acid-CoA ligase (tetradecanoate transport via vectoral Co-A coupling) (EC 6.2.1.2, 6.2.1.3), encoded by NP_414579.4 or NP_416319.1.
- ATP [cytosol] + CoA [cytosol] + H+ [extracellular space] + tetradecenoate [extracellular space] → PPi [cytosol] + H+ [cytosol] + AMP [cytosol] + Tetradecenoyl-CoA [cytosol]. fatty-acid-CoA ligase (tetradecenoate transport via vectoral Co-A coupling) (EC 6.2.1.2, 6.2.1.3), encoded by NP_414579.4 or NP_416319.1.
- ATP [cytosol] + CoA [cytosol] + H+ [extracellular space] + Palmitate [extracellular space] → PPi [cytosol] + 2 H+ [cytosol] + AMP [cytosol] + Palmitoyl-CoA [cytosol]. fatty-acid-CoA ligase (hexadecanoate transport via vectoral Co-A coupling) (EC 6.2.1.2, 6.2.1.3), encoded by NP_414579.4 or NP_416319.1.
- ATP [cytosol] + CoA [cytosol] + H+ [extracellular space] + hexadecenoate [extracellular space] → PPi [cytosol] + H+ [cytosol] + AMP [cytosol] + Hexadecenoyl-CoA [cytosol]. fatty-acid-CoA ligase (hexadecenoate transport via vectoral Co-A coupling) (EC 6.2.1.2, 6.2.1.3), encoded by NP_414579.4 or NP_416319.1.
- ATP [cytosol] + CoA [cytosol] + H+ [extracellular space] + ocdca [extracellular space] → PPi [cytosol] + 2 H+ [cytosol] + AMP [cytosol] + strcoa [cytosol]. fatty-acid-CoA ligase (octadecanoate transport via vectoral Co-A coupling) (EC 6.2.1.2, 6.2.1.3), encoded by NP_414579.4 or NP_416319.1.
- ATP [cytosol] + CoA [cytosol] + H+ [extracellular space] + octadecenoate [extracellular space] → PPi [cytosol] + H+ [cytosol] + AMP [cytosol] + Octadecenoyl-CoA [cytosol]. fatty-acid-CoA ligase (octadecenoate transport via vectoral Co-A coupling) (EC 6.2.1.2, 6.2.1.3), encoded by NP_414579.4 or NP_416319.1.
- ATP [cytosol] + CoA [cytosol] + H+ [extracellular space] + Hexanoate [extracellular space] → PPi [cytosol] + 2 H+ [cytosol] + AMP [cytosol] + Hexanoyl-CoA [cytosol]. fatty-acid-CoA ligase (hexanoate transport via vectoral Co-A coupling) (EC 6.2.1.2, 6.2.1.3), encoded by NP_414579.4 or NP_416319.1.
- ATP [cytosol] + CoA [cytosol] + H+ [extracellular space] + octanoate [extracellular space] → PPi [cytosol] + 2 H+ [cytosol] + AMP [cytosol] + Octanoyl-CoA [cytosol]. fatty-acid-CoA ligase (octanoate transport via vectoral Co-A coupling) (EC 6.2.1.2, 6.2.1.3), encoded by NP_414579.4 or NP_416319.1.
- ATP + CoA + octadecynoate → PPi + AMP + Octadecynoyl-CoA in the cytosol. fatty-acid--CoA ligase (octadecynoate) (EC 6.2.1.2, 6.2.1.3), encoded by NP_414579.4 or NP_416319.1.
- H2O + Octadecanoyl-ACP → H+ + ACP + ocdca in the cytosol. fatty-acyl-ACP hydrolase (EC 3.1.2.14), encoded by NP_415027.1.
- ATP + CoA + ocdca → PPi + H+ + AMP + strcoa in the cytosol. acyl-coenzyme A ligase (EC 6.2.1.2, 6.2.1.3), encoded by NP_414579.4 or NP_416319.1. MetaNetX MNXR99164.
- ATP + CoA + Fatty acid (Iso-C16:1) ⇌ PPi + H+ + AMP + Iso-C16:1 CoA in the cytosol. fatty-acid--CoA ligase (Iso-C16:1) (EC 6.2.1.2, 6.2.1.3), encoded by NP_414579.4 or NP_416319.1.
- ATP + CoA + Fatty acid (Anteiso-C17:1) ⇌ PPi + H+ + AMP + Anteiso-C17:1 CoA in the cytosol. fatty-acid--CoA ligase (anteiso-C17:1) (EC 6.2.1.2, 6.2.1.3), encoded by NP_414579.4 or NP_416319.1.
- ATP + CoA + Fatty acid (Iso-C17:1) ⇌ PPi + H+ + AMP + Iso-C17:1 CoA in the cytosol. fatty-acid--CoA ligase (Iso-C17:1) (EC 6.2.1.2, 6.2.1.3), encoded by NP_414579.4 or NP_416319.1.
- ATP + CoA + fa1 → PPi + AMP + Iso-C14:0 CoA in the cytosol. fatty-acid--CoA ligase (Iso-C14:0) (EC 6.2.1.2, 6.2.1.3), encoded by NP_414579.4 or NP_416319.1.
- ATP + CoA + fa4 → PPi + AMP + Anteiso-C15:0 CoA in the cytosol. fatty-acid--CoA ligase (anteiso-C15:0) (EC 6.2.1.2, 6.2.1.3), encoded by NP_414579.4 or NP_416319.1.
- ATP + CoA + fa3 → PPi + AMP + Iso-C15:0 CoA in the cytosol. fatty-acid--CoA ligase (Iso-C15:0) (EC 6.2.1.2, 6.2.1.3), encoded by NP_414579.4 or NP_416319.1.
- ATP + CoA + fa6 → PPi + AMP + Iso-C16:0 CoA in the cytosol. fatty-acid--CoA ligase (Iso-C16:0) (EC 6.2.1.2, 6.2.1.3), encoded by NP_414579.4 or NP_416319.1.
- ATP + CoA + fa11 → PPi + AMP + Iso-C17:0 CoA in the cytosol. fatty-acid--CoA ligase (Iso-C17:0) (EC 6.2.1.2, 6.2.1.3), encoded by NP_414579.4 or NP_416319.1.
- ATP + CoA + Oleate → PPi + H+ + AMP + cis-octadec-9-enoyl-coa in the cytosol. acyl coa transferase (c18:1(c9)) (EC 6.2.1.2, 6.2.1.3), encoded by NP_414579.4 or NP_416319.1. MetaNetX MNXR122919.
- 12 H+ + 8 NADPH + 4 Malonyl-acyl-carrierprotein- + Iso-C6:0 ACP → 4 H2O + 4 CO2 + 8 NADP + 4 ACP + Iso-C14:0 ACP in the cytosol. b-ketoacyl synthetase (Iso-C14:0) (EC 2.3.1.41), encoded by NP_415613.1 or NP_416826.1.
- 12 H+ + 8 NADPH + 4 Malonyl-acyl-carrierprotein- + Iso-C7:0 ACP → 4 H2O + 4 CO2 + 8 NADP + 4 ACP + iso-C15:0 ACP in the cytosol. b-ketoacyl synthetase (Iso-C15:0) (EC 2.3.1.41), encoded by NP_415613.1 or NP_416826.1.
- 15 H+ + 10 NADPH + 5 Malonyl-acyl-carrierprotein- + Fatty Acid (n-C5:0 ACP) → 5 H2O + 5 CO2 + 10 NADP + 5 ACP + pentadecanoyl-ACP (n-C15:0ACP) in the cytosol. b-ketoacyl synthetase (C15:0) (EC 2.3.1.41), encoded by NP_415613.1 or NP_416826.1.
- 15 H+ + 10 NADPH + 5 Malonyl-acyl-carrierprotein- + Iso-C6:0 ACP → 5 H2O + 5 CO2 + 10 NADP + 5 ACP + Iso-C16:0 ACP in the cytosol. b-ketoacyl synthetase (Iso-C16:0) (EC 2.3.1.41), encoded by NP_415613.1 or NP_416826.1.
- 18 H+ + 12 NADPH + 6 Malonyl-acyl-carrierprotein- + Fatty Acid (n-C5:0 ACP) → 6 H2O + 6 CO2 + 12 NADP + 6 ACP + heptadecanoyl-ACP (n-C17:0ACP) in the cytosol. b-ketoacyl synthetase (C17:0) (EC 2.3.1.41), encoded by NP_415613.1 or NP_416826.1.
- H+ + Malonyl-acyl-carrierprotein- → CO2 + Acetyl-ACP in the cytosol. MALONYL-ACPDECARBOX-RXN (EC 2.3.1.41), encoded by NP_415613.1 or NP_416826.1.
- H+ + Malonyl-acyl-carrierprotein- + Acetyl-ACP → CO2 + Acetoacetyl-ACP + ACP in the cytosol. Acyl-[acyl-carrier-protein]:malonyl-[acyl-carrier-protein] C-acyltransferase (decarboxylating) (EC 2.3.1.180), encoded by NP_414579.4 or NP_416216.5 or NP_416319.1 or NP_415609.1 or NP_415613.1 or NP_416826.1. KEGG R04355; MetaNetX MNXR100912.
- H2O + Stearoyl-[acyl-carrier protein] → H+ + ACP + ocdca in the cytosol. RXN-9548 (EC 3.1.2.14), encoded by NP_415027.1.

Genes: NP_414579.4, NP_416319.1, NP_414722.1, NP_415474.1, NP_416216.5, NP_415611.1, NP_415609.1, NP_415613.1, NP_416826.1, NP_415804.1, NP_415027.1, NP_417926.1